One subsystem of Prokaryote_Universal (emmamglass/reconstructor), a genome-scale metabolic model of an organism or community that the file does not name: 4 reactions.
The model file names no subsystems; reactions are grouped by the subsystem or pathway that their identifiers have in BiGG, VMH, KEGG or MetaCyc, so a group may be only a fragment of its pathway.

1. sesaminol 2-O-glucosyltransferase
   UDP-glucose + (+)-sesaminol <=> UDP + (+)-sesaminol 2-O-beta-D-glucoside  (cytosol)

2. rxn47697_c
   UDP-glucose + (+)-sesaminol 2-O-beta-D-glucoside <=> UDP + (+)-sesaminol 2-O-beta-D-gentiobioside  (cytosol)

3. rxn41579_c
   UDP-glucose + (+)-sesaminol 2-O-beta-D-gentiobioside <=> UDP + (+)-sesaminol 2-O-beta-D-gentiotrioside  (cytosol)

4. sesaminol 2-O-gentiobioside 1,2-glucosyltransferase
   UDP-glucose + (+)-sesaminol 2-O-beta-D-gentiobioside <=> UDP + (+)-sesaminol 2-O-beta-D-glucosyl (1->2)-O-[beta-D-glucosyl (1->6)]-beta-D-glucoside  (cytosol)

Subsystem: sesaminol glucoside biosynthesis